Styrene degradation - Escherichia coli K-12 C3026
KEGG pathway ecoc00643
Organism: Escherichia coli K-12 C3026 (Prokaryotes > Bacteria > Enterobacteria > Escherichia)
Genes are placed on KEGG's reference pathway by orthology. The organism may not use every step.
Class: Metabolism > Xenobiotics biodegradation and metabolism

Reactions:
- Phenylacetaldehyde => Phenylacetic acid. Phenylacetaldehyde + NAD+ + H2O <=> Phenylacetic acid + NADH + H+ (R02536, EC 1.2.1.39). Catalysed by phenylacetaldehyde dehydrogenase: C3026_08090.
